eciML1515-isozyme (HanhanXioyoge/ECOMAP): Cofactor and Prosthetic Group Biosynthesis (part 2 of 2)
Organism: Escherichia coli str. K-12 substr. MG1655
210 reactions and 152 genes.
The model file names no subsystems; reactions are grouped by the subsystem or pathway that their identifiers have in BiGG, VMH, KEGG or MetaCyc, so a group may be only a fragment of its pathway.

98. Molybdopterin synthase
   Cyclic pyranopterin monophosphate + Copper + 2 MoaD Protein with thiocarboxylate + 0.125064 prot_pool => 5 H+ + 2 MoaD Protein with carboxylate + Molybdopterin  (cytosol)
   Genes: moaE and moaD

99. Molybdopterin synthase sulfurylase
   ATP + H+ + MoaD Protein with carboxylate + 2.6858 prot_pool => MoaD Protein with bound + Diphosphate  (cytosol)
   Genes: moeB

100. Molybdopterin adenylyltransferase, EC 2.7.7.75
   ATP + H+ + Molybdopterin + 4912.5 prot_pool => Adenylated molybdopterin + Diphosphate  (cytosol)
   Genes: mog

101. Bis-molybdenum cofactor synthase
   Molybdenum cofactor + Adenylated molybdopterin + 4.89633 prot_pool => AMP + Bis-molybdenum cofactor + Copper  (cytosol)
   Genes: moeA

102. Tungsten bispterin cofactor synthase
   Adenylated molybdopterin + Tungsten binding cofactor + 4.89633 prot_pool => AMP + Tungsten bispterin cofactor + Copper  (cytosol)
   Genes: moeA

103. Molybdenum cofactor synthase
   2 H+ + Molybdate + Adenylated molybdopterin + 4.89633 prot_pool => AMP + Copper + H2O + Molybdenum cofactor  (cytosol)
   Genes: moeA

104. Molybdopterin cytidine dinucleotide synthase
   CTP + H+ + Molybdenum cofactor + 963.889 prot_pool => Molybdopterin cytosine dinucleotide + Diphosphate  (cytosol)
   Genes: mocA

105. Tungsten pterin cofactor synthase
   2 H+ + Adenylated molybdopterin + Tungstate + 4.89633 prot_pool => AMP + Copper + H2O + Tungsten binding cofactor  (cytosol)
   Genes: moeA

106. Erythronate 4-phosphate (4per) dehydrogenase (reversible), EC 1.1.1.290
   H+ + Nicotinamide adenine dinucleotide - reduced + 2-Oxo-3-hydroxy-4-phosphobutanoate + 8.20794 prot_pool => 4-Phospho-D-erythronate + Nicotinamide adenine dinucleotide  (cytosol)
   Genes: pdxB

107. Erythronate 4-phosphate (4per) dehydrogenase, EC 1.1.1.290
   4-Phospho-D-erythronate + Nicotinamide adenine dinucleotide + 8.20794 prot_pool => H+ + Nicotinamide adenine dinucleotide - reduced + 2-Oxo-3-hydroxy-4-phosphobutanoate  (cytosol)
   Genes: pdxB

108. Acid phosphatase (FMN)
   FMN [periplasm] + H2O [periplasm] + 0.0363308 prot_pool [cytosol] => Phosphate [periplasm] + Riboflavin [periplasm]
   Genes: phoA

109. 4-amino-2-methyl-5-phosphomethylpyrimidine synthetase
   5-amino-1-(5-phospho-D-ribosyl)imidazole + H2O + Nicotinamide adenine dinucleotide + 4.21513 prot_pool => 4-Amino-2-methyl-5-phosphomethylpyrimidine + 2 Formate + 3 H+ + Nicotinamide adenine dinucleotide - reduced  (cytosol)
   Genes: thiC

110. Phosphomethylpyrimidine kinase, EC 2.7.4.7
   4-Amino-2-methyl-5-phosphomethylpyrimidine + ATP + 113.627 prot_pool => 2-Methyl-4-amino-5-hydroxymethylpyrimidine diphosphate + ADP  (cytosol)
   Genes: thiD

111. Aspartate 1-decarboxylase, EC 4.1.1.15, 4.1.1.11
   L-Aspartate + H+ + 6.74172 prot_pool => Beta-Alanine + CO2  (cytosol)
   Genes: panD

112. Pantothenate synthase, EC 6.3.2.1
   Beta-Alanine + ATP + (R)-Pantoate + 0.13566 prot_pool => AMP + H+ + (R)-Pantothenate + Diphosphate  (cytosol)
   Genes: panC

113. Pantothenate kinase, EC 2.7.1.33
   ATP + (R)-Pantothenate + 7.01389 prot_pool => D-4'-Phosphopantothenate + ADP + H+  (cytosol)
   Genes: coaA

114. Phosphopantothenate-cysteine ligase, EC 6.3.2.5
   D-4'-Phosphopantothenate + CTP + L-Cysteine + 4.16073 prot_pool => N-((R)-4-Phosphopantothenoyl)-L-cysteine + CMP + H+ + Diphosphate  (cytosol)
   Genes: dfp

115. Phosphopantothenoylcysteine decarboxylase, EC 4.1.1.36
   N-((R)-4-Phosphopantothenoyl)-L-cysteine + H+ + 4.46893 prot_pool => CO2 + Pantetheine 4'-phosphate  (cytosol)
   Genes: dfp

116. Pantetheine-phosphate adenylyltransferase, EC 2.7.7.3
   ATP + H+ + Pantetheine 4'-phosphate + 1.02096 prot_pool => Dephospho-CoA + Diphosphate  (cytosol)
   Genes: coaD

117. Dephospho-CoA kinase, EC 2.7.1.24
   ATP + Dephospho-CoA + 130.642 prot_pool => ADP + Coenzyme A + H+  (cytosol)
   Genes: coaE

118. Triphosphoribosyl-dephospho-CoA synthase, EC 2.4.2.52
   ATP + Dephospho-CoA + 2.25562 prot_pool => 2'-(5''-triphosphoribosyl)-3'-dephospho-CoA + Adenine  (cytosol)
   Genes: citG

119. L-aspartate oxidase
   L-Aspartate + Ubiquinone-8 + 3.01987 prot_pool => H+ + Iminoaspartate + Ubiquinol-8  (cytosol)
   Genes: nadB

120. Quinolinate synthase, EC 2.5.1.72
   Dihydroxyacetone phosphate + Iminoaspartate + 13.2781 prot_pool => 2 H2O + Phosphate + Quinolinate  (cytosol)
   Genes: nadA

121. Nicotinate-nucleotide diphosphorylase (carboxylating), EC 2.4.2.19
   2 H+ + 5-Phospho-alpha-D-ribose 1-diphosphate + Quinolinate + 65.004 prot_pool => CO2 + Nicotinate D-ribonucleotide + Diphosphate  (cytosol)
   Genes: nadC

122. Nicotinate-nucleotide dimethylbenzimidazole phosphoribosyltransferase, EC 2.4.2.21
   5,6-Dimethylbenzimidazole + Nicotinate D-ribonucleotide + 6.42135 prot_pool => N1-(5-Phospho-alpha-D-ribosyl)-5,6-dimethylbenzimidazole + H+ + Nicotinate  (cytosol)
   Genes: cobT

123. Alpha-ribazole 5-phosphate phosphatase, EC 3.1.3.73
   N1-(5-Phospho-alpha-D-ribosyl)-5,6-dimethylbenzimidazole + H2O + 8.64282 prot_pool => Phosphate + N1-(alpha-D-ribosyl)-5,6-dimethylbenzimidazole  (cytosol)
   Genes: cobC

124. Adenosylcobalamin 5'-phosphate synthase, EC 2.7.8.26
   Adenosine-GDP-cobinamide + N1-(alpha-D-ribosyl)-5,6-dimethylbenzimidazole + 10.9395 prot_pool => Adenosylcobalamin + GMP + H+  (cytosol)
   Genes: cobS

125. Cob(I)alamin adenosyltransferase (reversible), EC 2.5.1.17
   Adenosylcobalamin + Inorganic triphosphate + 0.0205337 prot_pool => ATP + Cob(I)alamin + H+  (cytosol)
   Genes: btuR

126. Cob(I)alamin adenosyltransferase, EC 2.5.1.17
   ATP + Cob(I)alamin + H+ + 0.0205337 prot_pool => Adenosylcobalamin + Inorganic triphosphate  (cytosol)
   Genes: btuR

127. Cobinamide adenyltransferase (reversible), EC 2.5.1.17
   Adenosyl cobinamide + Inorganic triphosphate + 0.0205337 prot_pool => ATP + Cobinamide + H+  (cytosol)
   Genes: btuR

128. Cobinamide adenyltransferase, EC 2.5.1.17
   ATP + Cobinamide + H+ + 0.0205337 prot_pool => Adenosyl cobinamide + Inorganic triphosphate  (cytosol)
   Genes: btuR

129. Adenosyl cobinamide kinase, EC 2.7.1.156
   Adenosyl cobinamide + ATP + 29.3252 prot_pool => Adenosyl cobinamide phosphate + ADP + H+  (cytosol)
   Genes: cobU

130. Adenosyl cobinamide phosphate guanyltransferase, EC 2.7.7.62
   Adenosyl cobinamide phosphate + GTP + H+ + 3.11173 prot_pool => Adenosine-GDP-cobinamide + Diphosphate  (cytosol)
   Genes: cobU

131. Nicotinic acid mononucleotide pyrophosphorylase, EC 6.3.4.21
   ATP + H2O + Nicotinate + 5-Phospho-alpha-D-ribose 1-diphosphate + 35.4144 prot_pool => ADP + Nicotinate D-ribonucleotide + Phosphate + Diphosphate  (cytosol)
   Genes: pncB

132. L-aspartate oxidase
   L-Aspartate + Menaquinone 8 + 3.01987 prot_pool => H+ + Iminoaspartate + Menaquinol 8  (cytosol)
   Genes: nadB

133. L-aspartate oxidase, EC 1.5.99
   L-Aspartate + Fumarate + 3.01987 prot_pool => H+ + Iminoaspartate + Succinate  (cytosol)
   Genes: nadB

134. L-aspartate oxidase, EC 1.4.3.16
   L-Aspartate + O2 + 3.01987 prot_pool => Hydrogen peroxide + H+ + Iminoaspartate  (cytosol)
   Genes: nadB

135. Biotin sulfoxide reductase
   D-biotin d-sulfoxide + H+ + Nicotinamide adenine dinucleotide - reduced + 15074.3 prot_pool => Biotin + H2O + Nicotinamide adenine dinucleotide  (cytosol)
   Genes: bisC

136. Biotin sulfoxide reductase, EC 1.-.-.-
   D-biotin d-sulfoxide + H+ + Nicotinamide adenine dinucleotide phosphate - reduced + 0.184729 prot_pool => Biotin + H2O + Nicotinamide adenine dinucleotide phosphate  (cytosol)
   Genes: bisC

137. Cyclic pyranopterin monophosphate synthase, EC 4.1.99.18
   GTP + H2O + 57.2624 prot_pool => Cyclic pyranopterin monophosphate + Diphosphate  (cytosol)
   Genes: moaC and moaA

138. 3,4-Dihydroxy-2-butanone-4-phosphate synthase, EC 4.1.99.12
   D-Ribulose 5-phosphate + 54.4816 prot_pool => 3,4-dihydroxy-2-butanone 4-phosphate + Formate + H+  (cytosol)
   Genes: ribB

139. Riboflavin synthase, EC 2.5.1.9, 2.5.1.78
   4-(1-D-Ribitylamino)-5-aminouracil + 3,4-dihydroxy-2-butanone 4-phosphate + 16.8092 prot_pool => 6,7-Dimethyl-8-(1-D-ribityl)lumazine + 2 H2O + Phosphate  (cytosol)
   Genes: ribE

140. Riboflavin synthase, EC 2.5.1.9
   2 6,7-Dimethyl-8-(1-D-ribityl)lumazine + 48.7828 prot_pool => 4-(1-D-Ribitylamino)-5-aminouracil + Riboflavin  (cytosol)
   Genes: ribC

141. Flavin reductase (NAD), EC 1.5.1.41, 1.5.1.36
   H+ + Nicotinamide adenine dinucleotide - reduced + Riboflavin + 43.3896 prot_pool => Nicotinamide adenine dinucleotide + Reduced riboflavin  (cytosol)
   Genes: fre

142. Riboflavin kinase, EC 2.7.1.26
   ATP + Riboflavin + 1.41887 prot_pool => ADP + FMN + H+  (cytosol)
   Genes: ribF

143. FMN adenylyltransferase, EC 2.7.7.2
   ATP + FMN + H+ + 1.30371 prot_pool => Flavin adenine dinucleotide oxidized + Diphosphate  (cytosol)
   Genes: ribF

144. 2,3-dihydroxybenzoylserine hydrolase
   2,3-dihydroxybenzoylserine + H2O => 2,3-Dihydroxybenzoate + L-Serine  (cytosol)

145. 2,3-dihydro-2,3-dihydroxybenzoate dehydrogenase (reversible), EC 1.3.1.28
   2,3-Dihydroxybenzoate + H+ + Nicotinamide adenine dinucleotide - reduced + 0.0788288 prot_pool => 2,3-Dihydro-2,3-dihydroxybenzoate + Nicotinamide adenine dinucleotide  (cytosol)
   Genes: entA

146. 2,3-dihydro-2,3-dihydroxybenzoate dehydrogenase, EC 1.3.1.28
   2,3-Dihydro-2,3-dihydroxybenzoate + Nicotinamide adenine dinucleotide + 0.0788288 prot_pool => 2,3-Dihydroxybenzoate + H+ + Nicotinamide adenine dinucleotide - reduced  (cytosol)
   Genes: entA

147. 2,3-dihydroxybenzoate adenylate synthase, EC 2.7.7.58
   2,3-Dihydroxybenzoate + ATP + H+ + 47.3217 prot_pool => (2,3-Dihydroxybenzoyl)adenylate + Diphosphate  (cytosol)
   Genes: entE

148. Enterochelin synthase
   3 (2,3-Dihydroxybenzoyl)adenylate + 3 L-seryl-AMP + 6.74674 prot_pool => 6 AMP + Enterochelin + 9 H+  (cytosol)
   Genes: entD

149. (L-seryl)adenylate synthase
   ATP + H+ + L-Serine + 14.0864 prot_pool => Diphosphate + L-seryl-AMP  (cytosol)
   Genes: entF

150. (L-seryl)adenylate synthase (reversible)
   Diphosphate + L-seryl-AMP + 0.881778 prot_pool => ATP + H+ + L-Serine  (cytosol)
   Genes: entF

151. 1-hydroxy-2-methyl-2-(E)-butenyl 4-diphosphate reductase (dmpp), EC 1.17.1.2
   1-hydroxy-2-methyl-2-(E)-butenyl 4-diphosphate + H+ + Nicotinamide adenine dinucleotide - reduced + 0.348879 prot_pool => Dimethylallyl diphosphate + H2O + Nicotinamide adenine dinucleotide  (cytosol)
   Genes: ispH

152. Dimethylallyltranstransferase, EC 2.5.1.1
   Dimethylallyl diphosphate + Isopentenyl diphosphate + 6.38095 prot_pool => Geranyl diphosphate + Diphosphate  (cytosol)
   Genes: ispA

153. Geranyltranstransferase, EC 2.5.1.10
   Geranyl diphosphate + Isopentenyl diphosphate + 0.205364 prot_pool => Farnesyl diphosphate + Diphosphate  (cytosol)
   Genes: ispA

154. Heme O synthase, EC 2.5.1.-
   Farnesyl diphosphate + H2O + Protoheme + 9.35817 prot_pool => Heme O + Diphosphate  (cytosol)
   Genes: cyoE

155. Octaprenyl pyrophosphate synthase, EC 2.5.1.90
   Farnesyl diphosphate + 5 Isopentenyl diphosphate + 4.89125 prot_pool => All-trans-Octaprenyl diphosphate + 5 Diphosphate  (cytosol)
   Genes: ispB

156. Hydroxybenzoate octaprenyltransferase, EC 2.5.1.39
   4-Hydroxybenzoate + All-trans-Octaprenyl diphosphate + 1190.55 prot_pool => 3-Octaprenyl-4-hydroxybenzoate + Diphosphate  (cytosol)
   Genes: ubiA

157. Octaprenyl-hydroxybenzoate decarboxylase, EC 4.1.1.98
   3-Octaprenyl-4-hydroxybenzoate + H+ + 7.26098 prot_pool => 2-Octaprenylphenol + CO2  (cytosol)
   Genes: ubiD

158. 2-Octaprenylphenol hydroxylase (anaerobic)
   2-Octaprenylphenol + 2 ATP + 3 H2O + Nicotinamide adenine dinucleotide => 2-Octaprenyl-6-hydroxyphenol + 2 ADP + 3 H+ + Nicotinamide adenine dinucleotide - reduced + 2 Phosphate  (cytosol)

159. 2-Octaprenylphenol hydroxylase (NADPH)
   2-Octaprenylphenol + H+ + Nicotinamide adenine dinucleotide phosphate - reduced + O2 + 1.62103 prot_pool => 2-Octaprenyl-6-hydroxyphenol + H2O + Nicotinamide adenine dinucleotide phosphate  (cytosol)
   Genes: ubiI

160. Undecaprenyl diphosphate synthase, EC 2.5.1.31
   Farnesyl diphosphate + 8 Isopentenyl diphosphate + 3.16044 prot_pool => 8 Diphosphate + Undecaprenyl diphosphate  (cytosol)
   Genes: ispU

161. Isopentenyl-diphosphate D-isomerase (reversible), EC 5.3.3.2
   Dimethylallyl diphosphate + 0.000190524 prot_pool => Isopentenyl diphosphate  (cytosol)
   Genes: idi

162. Isopentenyl-diphosphate D-isomerase, EC 5.3.3.2
   Isopentenyl diphosphate + 0.000190524 prot_pool => Dimethylallyl diphosphate  (cytosol)
   Genes: idi

163. Dihydroneopterin monophosphate dephosphorylase, EC 3.6.1.-
   Dihydroneopterin monophosphate + H2O => Dihydroneopterin + Phosphate  (cytosol)

164. Dihydroneopterin aldolase reversible, EC 4.1.2.25
   Dihydroneopterin + 42.5094 prot_pool => 6-hydroxymethyl dihydropterin + Glycolaldehyde  (cytosol)
   Genes: folB

165. Dihydroneopterin aldolase reversible (reversible), EC 4.1.2.25
   6-hydroxymethyl dihydropterin + Glycolaldehyde + 42.5094 prot_pool => Dihydroneopterin  (cytosol)
   Genes: folB

166. Dihydroneopterin epimerase
   Dihydroneopterin + 42.5094 prot_pool => Dihydromonapterin  (cytosol)
   Genes: folB

167. Dihydromonapterin reductase
   Dihydromonapterin + H+ + Nicotinamide adenine dinucleotide phosphate - reduced + 0.669811 prot_pool => Nicotinamide adenine dinucleotide phosphate + Tetrahydromonapterin  (cytosol)
   Genes: folM

168. Dihydroneopterin epimerase (reversible)
   Dihydromonapterin + 42.5094 prot_pool => Dihydroneopterin  (cytosol)
   Genes: folB

169. 6-hydroxymethyl-dihydropterin pyrophosphokinase, EC 2.7.6.3
   6-hydroxymethyl dihydropterin + ATP + 0.956561 prot_pool => 6-hydroxymethyl-dihydropterin pyrophosphate + AMP + H+  (cytosol)
   Genes: folK

170. 1-Deoxy-D-xylulose kinase, EC 2.7.1
   ATP + 1-deoxy-D-xylulose + 29.2322 prot_pool => ADP + 1-deoxy-D-xylulose 5-phosphate + H+  (cytosol)
   Genes: xylB

171. FAD reductase, EC 1.5.1.37, 1.5.1.36, 1.5.1.45
   Flavin adenine dinucleotide oxidized + H+ + Nicotinamide adenine dinucleotide - reduced + 0.242174 prot_pool => Flavin adenine dinucleotide reduced + Nicotinamide adenine dinucleotide  (cytosol)
   Genes: fre

172. FAD reductase, EC 1.5.1.45, 1.5.1.30
   Flavin adenine dinucleotide oxidized + H+ + Nicotinamide adenine dinucleotide phosphate - reduced + 6.7484 prot_pool => Flavin adenine dinucleotide reduced + Nicotinamide adenine dinucleotide phosphate  (cytosol)
   Genes: cysJ and cysI

173. Glutathione hydralase (periplasmic), EC 3.4.19.13
   Reduced glutathione [periplasm] + H2O [periplasm] + 27.6738 prot_pool [cytosol] => Cys Gly [periplasm] + L-Glutamate [periplasm]
   Genes: ggt

174. GTP cyclohydrolase I, EC 3.5.4.16
   GTP + H2O + 176.859 prot_pool => 2-Amino-4-hydroxy-6-(erythro-1,2,3-trihydroxypropyl)dihydropteridine triphosphate + Formate + H+  (cytosol)
   Genes: folE

175. 6-carboxy-5,6,7,8-tetrahydropterin synthase, EC 4.1.2.50
   2-Amino-4-hydroxy-6-(erythro-1,2,3-trihydroxypropyl)dihydropteridine triphosphate + H2O + 1.14619 prot_pool => Acetaldehyde + 6-carboxy-5,6,7,8-tetrahydropterin + H+ + Inorganic triphosphate  (cytosol)
   Genes: queD

176. 7-deaza-7-carboxyguanine synthase, EC 4.3.99.3
   6-carboxy-5,6,7,8-tetrahydropterin + H+ => 7-deaza-7-carboxyguanine + Ammonium  (cytosol)

177. 7-cyano-7-carbaguanine synthase, EC 6.3.4.20
   ATP + 7-deaza-7-carboxyguanine + Ammonium + 2.27991 prot_pool => ADP + H2O + H+ + Phosphate + 7-cyano-7-carbaguanine  (cytosol)
   Genes: queC

178. 7-cyano-7-deazaguanine reductase, EC 1.7.1.13
   3 H+ + 2 Nicotinamide adenine dinucleotide phosphate - reduced + 7-cyano-7-carbaguanine + 63.748 prot_pool => 2 Nicotinamide adenine dinucleotide phosphate + 7-aminomethyl-7-deazaguanine  (cytosol)
   Genes: queF

179. Dihydroneopterin triphosphate 2'-epimerase, EC 5.1.99.
   2-Amino-4-hydroxy-6-(erythro-1,2,3-trihydroxypropyl)dihydropteridine triphosphate + 0.00562654 prot_pool => Dihydromonapterin-triphosphate  (cytosol)
   Genes: folX

180. Dihydroneopterin triphosphate 2'-epimerase (reversible), EC 5.1.99.
   Dihydromonapterin-triphosphate + 0.00562654 prot_pool => 2-Amino-4-hydroxy-6-(erythro-1,2,3-trihydroxypropyl)dihydropteridine triphosphate  (cytosol)
   Genes: folX

181. GTP cyclohydrolase II (25drapp), EC 3.5.4.25
   GTP + 3 H2O + 40.437 prot_pool => 2,5-Diamino-6-(ribosylamino)-4-(3H)-pyrimidinone 5'-phosphate + Formate + 2 H+ + Diphosphate  (cytosol)
   Genes: ribA

182. Diaminohydroxyphosphoribosylaminopryrimidine deaminase (25drapp), EC 3.5.4.26
   2,5-Diamino-6-(ribosylamino)-4-(3H)-pyrimidinone 5'-phosphate + H2O + H+ + 0.0560194 prot_pool => 5-Amino-6-(5'-phosphoribosylamino)uracil + Ammonium  (cytosol)
   Genes: ribD

183. 5-amino-6-(5-phosphoribosylamino)uracil reductase, EC 1.1.1.193
   5-Amino-6-(5'-phosphoribosylamino)uracil + H+ + Nicotinamide adenine dinucleotide phosphate - reduced + 0.0212545 prot_pool => 5-Amino-6-(5'-phosphoribitylamino)uracil + Nicotinamide adenine dinucleotide phosphate  (cytosol)
   Genes: ribD

184. GTP diphosphokinase, EC 2.7.6.5
   ATP + GTP + 0.183456 prot_pool => AMP + Guanosine 3'-diphosphate 5'-triphosphate + H+  (cytosol)
   Genes: relA

185. Guanosine 3'-diphosphate 5'-triphosphate 3'-diphosphatase, EC 3.1.7.2
   Guanosine 3'-diphosphate 5'-triphosphate + H2O + 7.34648 prot_pool => GTP + Diphosphate  (cytosol)
   Genes: spoT

186. Guanosine-5'-triphosphate,3'-diphosphate diphosphatase, EC 3.6.1.40, 3.6.1.11
   Guanosine 3'-diphosphate 5'-triphosphate + H2O + 1.38563 prot_pool => H+ + Phosphate + Guanosine 3',5'-bis(diphosphate)  (cytosol)
   Genes: gpp

187. Guanosine-3',5'-bis(diphosphate) 3'-diphosphatase, EC 3.1.7.2
   H2O + Guanosine 3',5'-bis(diphosphate) + 7.34648 prot_pool => GDP + Diphosphate  (cytosol)
   Genes: spoT

188. Hydroxyethylthiazole kinase, EC 2.7.1.50
   4-Methyl-5-(2-hydroxyethyl)-thiazole + ATP + 1.82919 prot_pool => 4-Methyl-5-(2-phosphoethyl)-thiazole + ADP + H+  (cytosol)
   Genes: thiM

189. 1-hydroxy-2-methyl-2-(E)-butenyl 4-diphosphate reductase (ipdp), EC 1.17.1.2
   1-hydroxy-2-methyl-2-(E)-butenyl 4-diphosphate + H+ + Nicotinamide adenine dinucleotide - reduced + 0.348907 prot_pool => H2O + Isopentenyl diphosphate + Nicotinamide adenine dinucleotide  (cytosol)
   Genes: ispH

190. Lipoate-ATP adenylate transferase, EC 6.3.1.20, 2.7.7.63
   ATP + Lipoate + 79.2105 prot_pool => Lipoyl-AMP + Diphosphate  (cytosol)
   Genes: lplA

191. Lipoyl-adenylate protein ligase
   Lipoyl-AMP + 40.8333 prot_pool => AMP + Lipoate (protein bound)  (cytosol)
   Genes: lplA

192. Lipoyl(octanoyl) transferase
   H+ + Octanoyl-ACP (n-C8:0ACP) + 33.1708 prot_pool => Acyl carrier protein + Octanoate (protein bound)  (cytosol)
   Genes: lipB

193. 3-methyl-2-oxobutanoate hydroxymethyltransferase, EC 2.1.2.11
   3-Methyl-2-oxobutanoate + H2O + 5,10-Methylenetetrahydrofolate + 14.7993 prot_pool => 2-Dehydropantoate + 5,6,7,8-Tetrahydrofolate  (cytosol)
   Genes: panB

194. NAD kinase, EC 2.7.1.23
   ATP + Nicotinamide adenine dinucleotide + 0.0723689 prot_pool => ADP + H+ + Nicotinamide adenine dinucleotide phosphate  (cytosol)
   Genes: nadK

195. NAD nucleosidase, EC 3.5.1.-, 3.2.2.5, 3.2.2.6
   H2O + Nicotinamide adenine dinucleotide => ADPribose + H+ + Nicotinamide  (cytosol)

196. Nicotinamidase, EC 3.5.1.19
   H2O + Nicotinamide + 0.0843881 prot_pool => Nicotinate + Ammonium  (cytosol)
   Genes: pncA

197. NADP phosphatase, EC 3.1.3.2, 3.1.3.-, 3.1.3.1
   H2O + Nicotinamide adenine dinucleotide phosphate => Nicotinamide adenine dinucleotide + Phosphate  (cytosol)

198. NAD synthase (nh3), EC 6.3.5.1, 6.3.1.5
   ATP + Deamino-NAD+ + Ammonium + 2.93458 prot_pool => AMP + H+ + Nicotinamide adenine dinucleotide + Diphosphate  (cytosol)
   Genes: nadE

199. Nicotinamide-nucleotide amidase, EC 3.5.1.42
   H2O + NMN + 1.19119 prot_pool => Ammonium + Nicotinate D-ribonucleotide  (cytosol)
   Genes: pncC

200. NMN nucleosidase, EC 3.2.2.14
   H2O + NMN => H+ + Nicotinamide + Alpha-D-Ribose 5-phosphate  (cytosol)

201. Octanoate non-lipoylated apo domain ligase
   ATP + H+ + Octanoate (n-C8:0) + 79.2105 prot_pool => AMP + Octanoate (protein bound) + Diphosphate  (cytosol)
   Genes: lplA

202. Thiamine kinase, EC 2.7.1.89
   ATP + Thiamin + 6.50969 prot_pool => ADP + H+ + Thiamin monophosphate  (cytosol)
   Genes: thiK

203. 4-amino-4-deoxychorismate synthase, EC 2.6.1.85
   Chorismate + L-Glutamine + 622.76 prot_pool => 4-amino-4-deoxychorismate + L-Glutamate  (cytosol)
   Genes: pabB and pabA

204. Hypothetical enyme, EC 3.1.3.74
   H2O + Pyridoxamine 5'-phosphate => Phosphate + Pyridoxamine  (cytosol)

205. Pyridoxamine kinase, EC 2.7.1.35
   ATP + Pyridoxamine + 12.2409 prot_pool => ADP + H+ + Pyridoxamine 5'-phosphate  (cytosol)
   Genes: pdxK

206. Pyridoxamine 5'-phosphate oxidase, EC 1.4.3.5
   H2O + O2 + Pyridoxamine 5'-phosphate + 0.253423 prot_pool => Hydrogen peroxide + Ammonium + Pyridoxal 5'-phosphate  (cytosol)
   Genes: pdxH

207. Isochorismate synthase, EC 5.4.4.2
   Chorismate + 17.7993 prot_pool => Isochorismate  (cytosol)
   Genes: entC

208. Isochorismate synthase (reversible), EC 5.4.4.2
   Isochorismate + 7.52546 prot_pool => Chorismate  (cytosol)
   Genes: menF

209. Isochorismate synthase, EC 5.4.4.2
   Chorismate + 38.7024 prot_pool => Isochorismate  (cytosol)
   Genes: menF

210. Isochorismatase, EC 3.3.2.1
   H2O + Isochorismate + 0.0416718 prot_pool => 2,3-Dihydro-2,3-dihydroxybenzoate + Pyruvate  (cytosol)
   Genes: entB